One subsystem of Latilactobacillus_curvatus_ELA214060__testmultiplegenomes.RAST.fbamodel (TheMEMOLab/SalmonMicrobialGenomeAtlas_SMGA), a genome-scale metabolic model of Latilactobacillus curvatus: 9 reactions and 6 genes.
The model file names no subsystems; reactions are grouped by the subsystem or pathway that their identifiers have in BiGG, VMH, KEGG or MetaCyc, so a group may be only a fragment of its pathway.

1. CoA:apo-[acyl-carrier-protein] pantetheinephosphotransferase, EC 2.7.8.-, 2.7.8.7
   CoA + apo-ACP ⇌ Adenosine 3-5-bisphosphate + ACP  (cytosol_0)
   Genes: Latilactobacillus_curvatus_ELA214060__testmultiplegenomes.RAST.CDS.422

2. ATP:pantothenate 4'-phosphotransferase, EC 2.7.1.33
   ATP + PAN → ADP + H+ + 4-phosphopantothenate  (cytosol_0)
   Genes: Latilactobacillus_curvatus_ELA214060__testmultiplegenomes.RAST.CDS.1342

3. 4 Phosphopantothenate L cysteine ligase, EC 6.3.2.5
   CTP + L-Cysteine + 4-phosphopantothenate → PPi + CMP + 2 H+ + (R)-4'-Phosphopantothenoyl-L-cysteine  (cytosol_0)
   Genes: Latilactobacillus_curvatus_ELA214060__testmultiplegenomes.RAST.CDS.941

4. N-[(R)-4'-Phosphopantothenoyl]-L-cysteine carboxy-lyase, EC 4.1.1.36
   H+ + (R)-4'-Phosphopantothenoyl-L-cysteine → CO2 + Phosphopantetheine  (cytosol_0)
   Genes: Latilactobacillus_curvatus_ELA214060__testmultiplegenomes.RAST.CDS.941

5. ATP:pantetheine-4'-phosphate adenylyltransferase, EC 2.7.7.3
   ATP + Phosphopantetheine → PPi + Dephospho-CoA  (cytosol_0)
   Genes: Latilactobacillus_curvatus_ELA214060__testmultiplegenomes.RAST.CDS.995

6. ATP:dephospho-CoA 3'-phosphotransferase, EC 2.7.1.24
   ATP + Dephospho-CoA → ADP + CoA + H+  (cytosol_0)
   Genes: Latilactobacillus_curvatus_ELA214060__testmultiplegenomes.RAST.CDS.651

7. 4 Phosphopantothenate L cysteine ligase, EC 6.3.2.5, 6.3.2.51
   ATP + L-Cysteine + 4-phosphopantothenate → PPi + AMP + 2 H+ + (R)-4'-Phosphopantothenoyl-L-cysteine  (cytosol_0)
   Genes: Latilactobacillus_curvatus_ELA214060__testmultiplegenomes.RAST.CDS.941

8. Pantoate NADP plus 2 oxidoreductase, EC 1.1.1.169
   NADP + Pantoate ⇌ NADPH + H+ + 2-Dehydropantoate  (cytosol_0)
   Genes: Latilactobacillus_curvatus_ELA214060__testmultiplegenomes.RAST.CDS.1101

9. ATP:pantothenate 4'-phosphotransferase, EC 2.7.1.33, 2.7.1.34
   ATP + Pantetheine → ADP + H+ + Phosphopantetheine  (cytosol_0)
   Genes: Latilactobacillus_curvatus_ELA214060__testmultiplegenomes.RAST.CDS.1342

Genes: Latilactobacillus_curvatus_ELA214060__testmultiplegenomes.RAST.CDS.941, Latilactobacillus_curvatus_ELA214060__testmultiplegenomes.RAST.CDS.651, Latilactobacillus_curvatus_ELA214060__testmultiplegenomes.RAST.CDS.995, Latilactobacillus_curvatus_ELA214060__testmultiplegenomes.RAST.CDS.422, Latilactobacillus_curvatus_ELA214060__testmultiplegenomes.RAST.CDS.1342, Latilactobacillus_curvatus_ELA214060__testmultiplegenomes.RAST.CDS.1101

Subsystem: Pantothenate and CoA biosynthesis